Fatty acid metabolism - Streptomyces niveus
KEGG pathway snw01212
Organism: Streptomyces niveus (Prokaryotes > Bacteria > Actinomycetota > Streptomyces)
Derived from the reference map by orthology, which does not show that the pathway is active here.
Class: Pathway map

## beta-Oxidation (module M00087, complete in this genome)
(1) Palmitoyl-CoA => trans-Hexadec-2-enoyl-CoA. Palmitoyl-CoA + FAD <=> trans-Hexadec-2-enoyl-CoA + FADH2 (R01279, EC 1.3.8.7, 1.3.8.8). Catalysed by acyl-CoA dehydrogenase: BBN63_28070; long-chain-acyl-CoA dehydrogenase: BBN63_22870.
(2) trans-Hexadec-2-enoyl-CoA <=> (S)-3-Hydroxyhexadecanoyl-CoA. (S)-3-Hydroxyhexadecanoyl-CoA <=> trans-Hexadec-2-enoyl-CoA + H2O (R04738, EC 4.2.1.17). Catalysed by enoyl-CoA hydratase: BBN63_09515; 3-hydroxyacyl-CoA dehydrogenase / enoyl-CoA hydratase / 3-hydroxybutyryl-CoA epimerase: BBN63_04605.
(3) (S)-3-Hydroxyhexadecanoyl-CoA <=> 3-Oxopalmitoyl-CoA. (S)-3-Hydroxyhexadecanoyl-CoA + NAD+ <=> 3-Oxopalmitoyl-CoA + NADH + H+ (R04737, EC 1.1.1.35). Catalysed by 3-hydroxyacyl-CoA dehydrogenase / enoyl-CoA hydratase / 3-hydroxybutyryl-CoA epimerase: BBN63_04605.
(4) 3-Oxopalmitoyl-CoA <=> Tetradecanoyl-CoA + Acetyl-CoA. Tetradecanoyl-CoA + Acetyl-CoA <=> CoA + 3-Oxopalmitoyl-CoA (R03991, EC 2.3.1.16). Catalysed by acetyl-CoA acyltransferase: BBN63_06640.
(5) Tetradecanoyl-CoA => trans-Tetradec-2-enoyl-CoA. Tetradecanoyl-CoA + FAD <=> trans-Tetradec-2-enoyl-CoA + FADH2 (R03990, EC 1.3.8.7, 1.3.8.8). Catalysed by acyl-CoA dehydrogenase: BBN63_28070; long-chain-acyl-CoA dehydrogenase: BBN63_22870.
(6) trans-Tetradec-2-enoyl-CoA <=> (S)-3-Hydroxytetradecanoyl-CoA. (S)-3-Hydroxytetradecanoyl-CoA <=> trans-Tetradec-2-enoyl-CoA + H2O (R04740, EC 4.2.1.17). Catalysed by enoyl-CoA hydratase: BBN63_09515; 3-hydroxyacyl-CoA dehydrogenase / enoyl-CoA hydratase / 3-hydroxybutyryl-CoA epimerase: BBN63_04605.
(7) (S)-3-Hydroxytetradecanoyl-CoA <=> 3-Oxotetradecanoyl-CoA. (S)-3-Hydroxytetradecanoyl-CoA + NAD+ <=> 3-Oxotetradecanoyl-CoA + NADH (R04739, EC 1.1.1.35). Catalysed by 3-hydroxyacyl-CoA dehydrogenase / enoyl-CoA hydratase / 3-hydroxybutyryl-CoA epimerase: BBN63_04605.
(8) 3-Oxotetradecanoyl-CoA <=> Lauroyl-CoA + Acetyl-CoA. Lauroyl-CoA + Acetyl-CoA <=> CoA + 3-Oxotetradecanoyl-CoA (R03858, EC 2.3.1.16). Catalysed by acetyl-CoA acyltransferase: BBN63_06640.
(9) Lauroyl-CoA => 2-trans-Dodecenoyl-CoA. Lauroyl-CoA + FAD <=> 2-trans-Dodecenoyl-CoA + FADH2 (R03857, EC 1.3.8.7, 1.3.8.8). Catalysed by acyl-CoA dehydrogenase: BBN63_28070; long-chain-acyl-CoA dehydrogenase: BBN63_22870.
(10) 2-trans-Dodecenoyl-CoA <=> (S)-3-Hydroxydodecanoyl-CoA. (S)-3-Hydroxydodecanoyl-CoA <=> 2-trans-Dodecenoyl-CoA + H2O (R04170, EC 4.2.1.17). Catalysed by enoyl-CoA hydratase: BBN63_09515; 3-hydroxyacyl-CoA dehydrogenase / enoyl-CoA hydratase / 3-hydroxybutyryl-CoA epimerase: BBN63_04605.
(11) (S)-3-Hydroxydodecanoyl-CoA <=> 3-Oxododecanoyl-CoA. (S)-3-Hydroxydodecanoyl-CoA + NAD+ <=> 3-Oxododecanoyl-CoA + NADH + H+ (R04741, EC 1.1.1.35). Catalysed by 3-hydroxyacyl-CoA dehydrogenase / enoyl-CoA hydratase / 3-hydroxybutyryl-CoA epimerase: BBN63_04605.
(12) 3-Oxododecanoyl-CoA <=> Decanoyl-CoA + Acetyl-CoA. Decanoyl-CoA + Acetyl-CoA <=> CoA + 3-Oxododecanoyl-CoA (R04742, EC 2.3.1.16). Catalysed by acetyl-CoA acyltransferase: BBN63_06640.
(13) Decanoyl-CoA => trans-Dec-2-enoyl-CoA. Decanoyl-CoA + FAD <=> trans-Dec-2-enoyl-CoA + FADH2 (R04754, EC 1.3.8.7, 1.3.8.8). Catalysed by acyl-CoA dehydrogenase: BBN63_28070; long-chain-acyl-CoA dehydrogenase: BBN63_22870.
(14) trans-Dec-2-enoyl-CoA <=> (S)-Hydroxydecanoyl-CoA. (S)-Hydroxydecanoyl-CoA <=> trans-Dec-2-enoyl-CoA + H2O (R04744, EC 4.2.1.17). Catalysed by enoyl-CoA hydratase: BBN63_09515; 3-hydroxyacyl-CoA dehydrogenase / enoyl-CoA hydratase / 3-hydroxybutyryl-CoA epimerase: BBN63_04605.
(15) (S)-Hydroxydecanoyl-CoA <=> 3-Oxodecanoyl-CoA. Reaction R04743. No gene is listed for this step.
(16) 3-Oxodecanoyl-CoA <=> Octanoyl-CoA + Acetyl-CoA. Octanoyl-CoA + Acetyl-CoA <=> CoA + 3-Oxodecanoyl-CoA (R03778, EC 2.3.1.16). Catalysed by acetyl-CoA acyltransferase: BBN63_06640.
(17) Octanoyl-CoA => trans-Oct-2-enoyl-CoA. Octanoyl-CoA + FAD <=> trans-Oct-2-enoyl-CoA + FADH2 (R03777, EC 1.3.8.7, 1.3.8.8). Catalysed by acyl-CoA dehydrogenase: BBN63_28070; long-chain-acyl-CoA dehydrogenase: BBN63_22870.
(18) trans-Oct-2-enoyl-CoA <=> (S)-3-Hydroxyoctanoyl-CoA. (S)-3-Hydroxyoctanoyl-CoA <=> trans-Oct-2-enoyl-CoA + H2O (R04746, EC 4.2.1.17). Catalysed by enoyl-CoA hydratase: BBN63_09515; 3-hydroxyacyl-CoA dehydrogenase / enoyl-CoA hydratase / 3-hydroxybutyryl-CoA epimerase: BBN63_04605.
(19) (S)-3-Hydroxyoctanoyl-CoA <=> 3-Oxooctanoyl-CoA. (S)-3-Hydroxyoctanoyl-CoA + NAD+ <=> 3-Oxooctanoyl-CoA + NADH + H+ (R04745, EC 1.1.1.35). Catalysed by 3-hydroxyacyl-CoA dehydrogenase / enoyl-CoA hydratase / 3-hydroxybutyryl-CoA epimerase: BBN63_04605.
(20) 3-Oxooctanoyl-CoA <=> Hexanoyl-CoA + Acetyl-CoA. Hexanoyl-CoA + Acetyl-CoA <=> CoA + 3-Oxooctanoyl-CoA (R04747, EC 2.3.1.16). Catalysed by acetyl-CoA acyltransferase: BBN63_06640.
(21) Hexanoyl-CoA => trans-Hex-2-enoyl-CoA. Hexanoyl-CoA + FAD <=> trans-Hex-2-enoyl-CoA + FADH2 (R04751, EC 1.3.8.7, 1.3.8.8). Catalysed by acyl-CoA dehydrogenase: BBN63_28070; long-chain-acyl-CoA dehydrogenase: BBN63_22870.
(22) trans-Hex-2-enoyl-CoA <=> (S)-Hydroxyhexanoyl-CoA. (S)-Hydroxyhexanoyl-CoA <=> trans-Hex-2-enoyl-CoA + H2O (R04749, EC 4.2.1.17). Catalysed by enoyl-CoA hydratase: BBN63_09515; 3-hydroxyacyl-CoA dehydrogenase / enoyl-CoA hydratase / 3-hydroxybutyryl-CoA epimerase: BBN63_04605.
(23) (S)-Hydroxyhexanoyl-CoA <=> 3-Oxohexanoyl-CoA. (S)-Hydroxyhexanoyl-CoA + NAD+ <=> 3-Oxohexanoyl-CoA + NADH + H+ (R04748, EC 1.1.1.35). Catalysed by 3-hydroxyacyl-CoA dehydrogenase / enoyl-CoA hydratase / 3-hydroxybutyryl-CoA epimerase: BBN63_04605.
(24) 3-Oxohexanoyl-CoA <=> Butanoyl-CoA + Acetyl-CoA. Acetyl-CoA + Butanoyl-CoA <=> CoA + 3-Oxohexanoyl-CoA (R01177, EC 2.3.1.16, 2.3.1.9). Catalysed by acetyl-CoA C-acetyltransferase: BBN63_04610, BBN63_09855, BBN63_21230; acetyl-CoA acyltransferase: BBN63_06640.
(25) Butanoyl-CoA <=> Crotonoyl-CoA. Butanoyl-CoA + FAD <=> FADH2 + Crotonoyl-CoA (R01175, EC 1.3.8.7). Catalysed by acyl-CoA dehydrogenase: BBN63_28070.
(26) Crotonoyl-CoA <=> (S)-3-Hydroxybutanoyl-CoA. (S)-3-Hydroxybutanoyl-CoA <=> Crotonoyl-CoA + H2O (R03026, EC 4.2.1.17). Catalysed by enoyl-CoA hydratase: BBN63_09515; 3-hydroxyacyl-CoA dehydrogenase / enoyl-CoA hydratase / 3-hydroxybutyryl-CoA epimerase: BBN63_04605.
(27) (S)-3-Hydroxybutanoyl-CoA <=> Acetoacetyl-CoA. (S)-3-Hydroxybutanoyl-CoA + NAD+ <=> Acetoacetyl-CoA + NADH + H+ (R01975, EC 1.1.1.35). Catalysed by 3-hydroxyacyl-CoA dehydrogenase / enoyl-CoA hydratase / 3-hydroxybutyryl-CoA epimerase: BBN63_04605.
(28) Acetoacetyl-CoA <=> Acetyl-CoA. 2 Acetyl-CoA <=> CoA + Acetoacetyl-CoA (R00238, EC 2.3.1.16, 2.3.1.9). Catalysed by acetyl-CoA C-acetyltransferase: BBN63_04610, BBN63_09855, BBN63_21230; acetyl-CoA acyltransferase: BBN63_06640.

## Fatty acid biosynthesis, initiation (module M00082, partly present)
(1) Acetyl-CoA => Malonyl-CoA. ATP + Acetyl-CoA + HCO3- <=> ADP + Orthophosphate + Malonyl-CoA (R00742, EC 6.4.1.2). Catalysed by acetyl-CoA/propionyl-CoA/long-chain acyl-CoA carboxylase, biotin carboxylase, biotin carboxyl carrier protein: BBN63_11865.
(2) Malonyl-CoA => Malonyl-[acyl-carrier protein]. Malonyl-CoA + Acyl-carrier protein <=> CoA + Malonyl-[acyl-carrier protein] (R01626, EC 2.3.1.39). Catalysed by [acyl-carrier-protein] S-malonyltransferase: BBN63_24430, BBN63_28600.
(3) From the substrate of step 1: Acetyl-CoA => Acetyl-[acyl-carrier protein]. Reaction R01624. No gene is listed for this step.
(4) Acetyl-[acyl-carrier protein] + Malonyl-[acyl-carrier protein] => Acetoacetyl-[acp]. Acetyl-[acyl-carrier protein] + Malonyl-[acyl-carrier protein] <=> Acetoacetyl-[acp] + CO2 + Acyl-carrier protein (R04355, EC 2.3.1.179). Catalysed by 3-oxoacyl-[acyl-carrier-protein] synthase II: BBN63_24415.
- Alternative to steps 3-4: Acetyl-CoA + Malonyl-[acyl-carrier protein] => Acetoacetyl-[acp]. Acetyl-CoA + Malonyl-[acyl-carrier protein] <=> Acetoacetyl-[acp] + CoA + CO2 (R10707, EC 2.3.1.180). Catalysed by 3-oxoacyl-[acyl-carrier-protein] synthase III: BBN63_01100, BBN63_01170, BBN63_01310, BBN63_05075, BBN63_24425, BBN63_24930, BBN63_30060.

## Further reactions
- Acetoacetyl-[acp] => (3R)-3-Hydroxybutanoyl-[acyl-carrier protein]. (3R)-3-Hydroxybutanoyl-[acyl-carrier protein] + NADP+ <=> Acetoacetyl-[acp] + NADPH + H+ (R04533, EC 1.1.1.100). Catalysed by 3-oxoacyl-[acyl-carrier protein] reductase: BBN63_02445, BBN63_05740, BBN63_17595, BBN63_27055, BBN63_27345, BBN63_27430, BBN63_28630, BBN63_30005, BBN63_30210.
- Butyryl-[acp] + Malonyl-[acyl-carrier protein] => 3-Oxohexanoyl-[acp]. Butyryl-[acp] + Malonyl-[acyl-carrier protein] <=> 3-Oxohexanoyl-[acp] + CO2 + Acyl-carrier protein (R04952, EC 2.3.1.179). Catalysed by 3-oxoacyl-[acyl-carrier-protein] synthase II: BBN63_24415.
- 3-Oxohexanoyl-[acp] => (3R)-3-Hydroxyhexanoyl-[acyl-carrier protein]. (3R)-3-Hydroxyhexanoyl-[acyl-carrier protein] + NADP+ <=> 3-Oxohexanoyl-[acp] + NADPH + H+ (R04953, EC 1.1.1.100). Catalysed by 3-oxoacyl-[acyl-carrier protein] reductase: BBN63_02445, BBN63_05740, BBN63_17595, BBN63_27055, BBN63_27345, BBN63_27430, BBN63_28630, BBN63_30005, BBN63_30210.
- Hexanoyl-[acp] + Malonyl-[acyl-carrier protein] => 3-Oxooctanoyl-[acp]. Hexanoyl-[acp] + Malonyl-[acyl-carrier protein] <=> 3-Oxooctanoyl-[acp] + CO2 + Acyl-carrier protein (R04957, EC 2.3.1.179). Catalysed by 3-oxoacyl-[acyl-carrier-protein] synthase II: BBN63_24415.
- 3-Oxooctanoyl-[acp] => (3R)-3-Hydroxyoctanoyl-[acyl-carrier protein]. (3R)-3-Hydroxyoctanoyl-[acyl-carrier protein] + NADP+ <=> 3-Oxooctanoyl-[acp] + NADPH + H+ (R04536, EC 1.1.1.100). Catalysed by 3-oxoacyl-[acyl-carrier protein] reductase: BBN63_02445, BBN63_05740, BBN63_17595, BBN63_27055, BBN63_27345, BBN63_27430, BBN63_28630, BBN63_30005, BBN63_30210.
- Octanoyl-[acp] + Malonyl-[acyl-carrier protein] => 3-Oxodecanoyl-[acp]. Octanoyl-[acp] + Malonyl-[acyl-carrier protein] <=> 3-Oxodecanoyl-[acp] + CO2 + Acyl-carrier protein (R04960, EC 2.3.1.179). Catalysed by 3-oxoacyl-[acyl-carrier-protein] synthase II: BBN63_24415.
- 3-Oxodecanoyl-[acp] => (3R)-3-Hydroxydecanoyl-[acyl-carrier protein]. (3R)-3-Hydroxydecanoyl-[acyl-carrier protein] + NADP+ <=> 3-Oxodecanoyl-[acp] + NADPH (R04534, EC 1.1.1.100). Catalysed by 3-oxoacyl-[acyl-carrier protein] reductase: BBN63_02445, BBN63_05740, BBN63_17595, BBN63_27055, BBN63_27345, BBN63_27430, BBN63_28630, BBN63_30005, BBN63_30210.
- Decanoyl-[acp] + Malonyl-[acyl-carrier protein] => 3-Oxododecanoyl-[acp]. Decanoyl-[acp] + Malonyl-[acyl-carrier protein] <=> 3-Oxododecanoyl-[acp] + CO2 + Acyl-carrier protein (R04963, EC 2.3.1.179). Catalysed by 3-oxoacyl-[acyl-carrier-protein] synthase II: BBN63_24415.
- 3-Oxododecanoyl-[acp] => (3R)-3-Hydroxydodecanoyl-[acyl-carrier protein]. (3R)-3-Hydroxydodecanoyl-[acyl-carrier protein] + NADP+ <=> 3-Oxododecanoyl-[acp] + NADPH + H+ (R04964, EC 1.1.1.100). Catalysed by 3-oxoacyl-[acyl-carrier protein] reductase: BBN63_02445, BBN63_05740, BBN63_17595, BBN63_27055, BBN63_27345, BBN63_27430, BBN63_28630, BBN63_30005, BBN63_30210.
- Dodecanoyl-[acyl-carrier protein] + Malonyl-[acyl-carrier protein] => 3-Oxotetradecanoyl-[acp]. Dodecanoyl-[acyl-carrier protein] + Malonyl-[acyl-carrier protein] <=> 3-Oxotetradecanoyl-[acp] + CO2 + Acyl-carrier protein (R04726, EC 2.3.1.179). Catalysed by 3-oxoacyl-[acyl-carrier-protein] synthase II: BBN63_24415.
- 3-Oxotetradecanoyl-[acp] => (3R)-3-Hydroxytetradecanoyl-[acyl-carrier protein]. (3R)-3-Hydroxytetradecanoyl-[acyl-carrier protein] + NADP+ <=> 3-Oxotetradecanoyl-[acp] + NADPH + H+ (R04566, EC 1.1.1.100). Catalysed by 3-oxoacyl-[acyl-carrier protein] reductase: BBN63_02445, BBN63_05740, BBN63_17595, BBN63_27055, BBN63_27345, BBN63_27430, BBN63_28630, BBN63_30005, BBN63_30210.
- Tetradecanoyl-[acp] + Malonyl-[acyl-carrier protein] => 3-Oxohexadecanoyl-[acp]. Tetradecanoyl-[acp] + Malonyl-[acyl-carrier protein] <=> 3-Oxohexadecanoyl-[acp] + CO2 + Acyl-carrier protein (R04968, EC 2.3.1.179). Catalysed by 3-oxoacyl-[acyl-carrier-protein] synthase II: BBN63_24415.
- 3-Oxohexadecanoyl-[acp] => (3R)-3-Hydroxypalmitoyl-[acyl-carrier protein]. (3R)-3-Hydroxypalmitoyl-[acyl-carrier protein] + NADP+ <=> 3-Oxohexadecanoyl-[acp] + NADPH + H+ (R04543, EC 1.1.1.100). Catalysed by 3-oxoacyl-[acyl-carrier protein] reductase: BBN63_02445, BBN63_05740, BBN63_17595, BBN63_27055, BBN63_27345, BBN63_27430, BBN63_28630, BBN63_30005, BBN63_30210.
- Hexadecanoic acid => Palmitoyl-CoA. ATP + Hexadecanoic acid + CoA <=> AMP + Palmitoyl-CoA + Diphosphate (R01280, EC 6.2.1.3). Catalysed by long-chain-fatty-acid---CoA ligase: BBN63_05120, BBN63_13480, BBN63_23895, BBN63_25930.
- Hexadecanoyl-[acp] => 3-Oxostearoyl-[acp]. Hexadecanoyl-[acp] + Malonyl-[acyl-carrier protein] <=> 3-Oxostearoyl-[acp] + Acyl-carrier protein + CO2 (R07762, EC 2.3.1.179). Catalysed by 3-oxoacyl-[acyl-carrier-protein] synthase II: BBN63_24415.
- 3-Oxostearoyl-[acp] => (3R)-3-Hydroxyoctadecanoyl-[acyl-carrier protein]. 3-Oxostearoyl-[acp] + NADPH + H+ <=> (3R)-3-Hydroxyoctadecanoyl-[acyl-carrier protein] + NADP+ (R07763, EC 1.1.1.100). Catalysed by 3-oxoacyl-[acyl-carrier protein] reductase: BBN63_02445, BBN63_05740, BBN63_17595, BBN63_27055, BBN63_27345, BBN63_27430, BBN63_28630, BBN63_30005, BBN63_30210.
- Links Octadecanoyl-[acyl-carrier protein] and Oleoyl-[acyl-carrier protein]. Octadecanoyl-[acyl-carrier protein] + 2 Reduced ferredoxin + Oxygen + 2 H+ <=> Oleoyl-[acyl-carrier protein] + 2 Oxidized ferredoxin + 2 H2O (R03370, EC 1.14.19.2). Catalysed by acyl-[acyl-carrier protein] desaturase: BBN63_04655.
- Links Stearoyl-CoA and Oleoyl-CoA. Stearoyl-CoA + 2 Ferrocytochrome b5 + Oxygen + 2 H+ <=> Oleoyl-CoA + 2 Ferricytochrome b5 + 2 H2O (R02222, EC 1.14.19.1). Catalysed by stearoyl-CoA desaturase (Delta-9 desaturase): BBN63_20940.

## Modules complete in this genome
- beta-Oxidation, acyl-CoA synthesis (M00086)
- beta-Oxidation (M00087)
